One subsystem of Path2Models BMID000000141710, a genome-scale metabolic model of Burkholderia phymatum (strain DSM 17167 / STM815): 10 reactions and 24 genes.
The model assigns no subsystems; reactions are grouped by the KEGG pathway of their KEGG reaction, so a group may be only a fragment of its pathway. Arrows are two-way because the pipeline did not curate directions.

- 2 H(+) + 3 H2O + 3 NADP(+) + hydrogen selenide ⇌ 5 H(+) + selenous acid + 3 NADPH in the intracellular. Hydrogen selenide:NADP+ oxidoreductase (EC 1.8.1.2, 1.8.1.9), encoded by Bphy_0634 or Bphy_3740 or Bphy_4265 or Bphy_4576 or Bphy_6635 or Bphy_6889. KEGG R03596.
- H(+) + selenous acid + 4 glutathione ⇌ glutathione disulfide(2-) + 3 H2O + selenodiglutathione(2-) in the intracellular. R09367, no gene assigned. KEGG R09367.
- H2O + ATP + hydrogen selenide ⇌ H(+) + selenophosphate + AMP + phosphate in the intracellular. ATP:selenide, water phosphotransferase (EC 2.7.9.3), encoded by Bphy_4627 or MetaCyc_GI4Z_4701_MONOMER. KEGG R03595.
- H(+) + phosphate + L-selenocysteinyl-tRNA(Sec) ⇌ selenophosphate + L-seryl-tRNA(Sec) in the intracellular. selenophosphate:L-seryl-tRNASec selenium transferase (EC 2.9.1.1), encoded by Bphy_4522 or MetaCyc_GI4Z_4596_MONOMER. KEGG R08219.
- NH4(+) + 2-oxobutanoate + methylselenol ⇌ L-selenomethionine + H2O in the intracellular. Selenomethionine methanethiol-lyase (deaminating) (EC 4.4.1.1, 4.4.1.11), encoded by Bphy_5613. KEGG R04770.
- diphosphate(3-) + AMP + Sem-tRNA(Met) ⇌ L-selenomethionine + ATP + tRNA(Met) in the intracellular. Selenomethionine:tRNAMet ligase (AMP-forming) (EC 6.1.1.10), encoded by Bphy_2191. KEGG R04773.
- 5 H(+) + L-selenomethionine + tetrahydropteroyltri-L-glutamate(4-) ⇌ 5 H(+) + selenohomocysteine + 5-methyltetrahydropteroyltri-L-glutamate(4-) in the intracellular. 5-methyltetrahydropteroyltri-L-glutamate:L-selenohomocysteine Se-methyltransferase (EC 2.1.1.13, 2.1.1.14), encoded by Bphy_0190 or Bphy_0191 or Bphy_5470 or MetaCyc_GI4Z_5548_MONOMER. KEGG R09365.
- 2 H(+) + NH4(+) + pyruvate + selenohomocysteine ⇌ 2 H(+) + L-selenocystathionine + H2O in the intracellular. Selenocystathionine L-homocysteine-lyase (deaminating) (EC 4.4.1.8), encoded by Bphy_0977 or Bphy_5482 or MetaCyc_GI4Z_1000_MONOMER or MetaCyc_GI4Z_5560_MONOMER. KEGG R04941.
- 2 H(+) + selenic acid + ATP ⇌ 2 H(+) + diphosphate(3-) + adenosine 5'-phosphoselenate in the intracellular. ATP:selenate adenylyltransferase (EC 2.7.7.4), encoded by Bphy_2231 or Bphy_2232 or MetaCyc_GI4Z_2281_MONOMER or MetaCyc_GI4Z_2282_MONOMER. KEGG R04929.
- 2 H2O + 2 NADP(+) + methylselenol ⇌ 2 H(+) + Methylselenic acid + 2 NADPH in the intracellular. methaneselenol:NADP+ oxidoreductase (EC 1.8.1.9), encoded by Bphy_0634 or Bphy_3740 or Bphy_4265 or Bphy_4576 or Bphy_6635 or Bphy_6889. KEGG R09372.

Genes: Bphy_0634, Bphy_3740, Bphy_4265, Bphy_4576, Bphy_6635, Bphy_6889, Bphy_4627, MetaCyc_GI4Z_4701_MONOMER, Bphy_5613, Bphy_2191, Bphy_2231, Bphy_2232, MetaCyc_GI4Z_2281_MONOMER, MetaCyc_GI4Z_2282_MONOMER, Bphy_4522, MetaCyc_GI4Z_4596_MONOMER, Bphy_0977, Bphy_5482, MetaCyc_GI4Z_1000_MONOMER, MetaCyc_GI4Z_5560_MONOMER, Bphy_0190, Bphy_0191, Bphy_5470, MetaCyc_GI4Z_5548_MONOMER

Subsystem: Selenocompound metabolism